One subsystem of BiGGr 562_13554, a genome-scale metabolic model of Escherichia coli (genome 562.13554): 132 reactions and 101 genes.
The model file names no subsystems; reactions are grouped by the subsystem or pathway that their identifiers have in BiGG, VMH, KEGG or MetaCyc, so a group may be only a fragment of its pathway.

1. N-acetylmuramate transport via diffusion (extracellular to periplasm)
   N-Acetylmuramate [extracellular space] → N-Acetylmuramate [periplasm]
   Genes: POGFGMIM_00268 or POGFGMIM_01055 or POGFGMIM_01861 or POGFGMIM_02967

2. N-acetylmuramate transport via PEP:Pyr PTS (periplasm)
   N-Acetylmuramate [periplasm] + phosphonatoenolpyruvate [cytosol] → N-acetyl-beta-muramate 6-phosphate [cytosol] + pyruvate [cytosol]
   Genes: POGFGMIM_03159 and POGFGMIM_03158 and POGFGMIM_03157 and POGFGMIM_03170

3. Nitrate reductase (Ubiquinol-8)
   nitrate [periplasm] + ubiquinol-8 [cytosol] → H2O [periplasm] + nitrite [periplasm] + ubiquinone-8 [cytosol]
   Genes: POGFGMIM_02956 and POGFGMIM_02953 and POGFGMIM_02955 and POGFGMIM_02957 and POGFGMIM_02954

4. Nitrite Reductase (Menaquinole-8, periplasm)
   2 hydron [periplasm] + 3 menaquinol-8 [cytosol] + nitrite [periplasm] → 2 H2O [periplasm] + 3 menaquinone-8 [cytosol] + ammonium [periplasm]
   Genes: POGFGMIM_04945 and POGFGMIM_04946 and POGFGMIM_04947 and POGFGMIM_04948

5. DsbA protein reoxidation reaction (anaerobic)
   Periplasmic protein disulfide isomerase I (reduced) [periplasm] + menaquinone-8 [cytosol] → Periplasmic protein disulfide isomerase I (oxidized) [periplasm] + menaquinol-8 [cytosol]
   Genes: POGFGMIM_01554 and POGFGMIM_04695

6. Nitrate reductase (Menaquinol-8) (periplasm)
   2 hydron [cytosol] + menaquinol-8 [cytosol] + nitrate [cytosol] → H2O [cytosol] + 2 hydron [periplasm] + menaquinone-8 [cytosol] + nitrite [cytosol]
   Genes: (POGFGMIM_01785 and POGFGMIM_01784 and POGFGMIM_01786 and POGFGMIM_01787) or (POGFGMIM_01606 and POGFGMIM_01609 and POGFGMIM_01608 and POGFGMIM_01607)

7. Coprogen transport via ton system (extracellular)
   Coprogen [extracellular space] + hydron [periplasm] → Coprogen [periplasm] + hydron [cytosol]
   Genes: POGFGMIM_01370 and POGFGMIM_01632 and POGFGMIM_03771 and POGFGMIM_03772

8. Coprogen transport via ABC system (periplasm)
   ATP(4-) [cytosol] + Coprogen [periplasm] + H2O [cytosol] → ADP(3-) [cytosol] + Coprogen [cytosol] + hydron [cytosol] + phosphate [cytosol]
   Genes: POGFGMIM_00149 and POGFGMIM_00151 and POGFGMIM_00150

9. Nitrate reductase (Ubiquinol-8) (periplasm)
   2 hydron [cytosol] + nitrate [cytosol] + ubiquinol-8 [cytosol] → H2O [cytosol] + 2 hydron [periplasm] + nitrite [cytosol] + ubiquinone-8 [cytosol]
   Genes: (POGFGMIM_01785 and POGFGMIM_01784 and POGFGMIM_01786 and POGFGMIM_01787) or (POGFGMIM_01606 and POGFGMIM_01609 and POGFGMIM_01608 and POGFGMIM_01607)

10. Fe-enterobactin transport via ton system (extracellular)
   Fe-enterobactin [extracellular space] + hydron [periplasm] → Fe-enterobactin [periplasm] + hydron [cytosol]
   Genes: POGFGMIM_00608 and POGFGMIM_01632 and POGFGMIM_03771 and POGFGMIM_03772

11. Fe-enterobactin transport via ABC system (periplasm)
   ATP(4-) [cytosol] + Fe-enterobactin [periplasm] + H2O [cytosol] → ADP(3-) [cytosol] + Fe-enterobactin [cytosol] + hydron [cytosol] + phosphate [cytosol]
   Genes: POGFGMIM_00614 and POGFGMIM_00617 and POGFGMIM_00615 and POGFGMIM_00613

12. thymidine transport in via proton symport (periplasm)
   hydron [periplasm] + thymidine [periplasm] ⇌ hydron [cytosol] + thymidine [cytosol]
   Genes: GAP

13. adenosine transport in via proton symport (periplasm)
   adenosine [periplasm] + hydron [periplasm] ⇌ adenosine [cytosol] + hydron [cytosol]
   Genes: GAP

14. cytidine transport in via proton symport (periplasm)
   cytidine [periplasm] + hydron [periplasm] ⇌ cytidine [cytosol] + hydron [cytosol]
   Genes: GAP

15. Ferroxamine (minus Fe3) secretion (to extracellular)
   Ferroxamine minus Fe(3) [periplasm] + hydron [periplasm] → Ferroxamine minus Fe(3) [extracellular space] + hydron [cytosol]

16. Fe(III)hydroxamate unloaded secretion (extracellular)
   Fe(III)hydoxamate, unloaded [periplasm] + hydron [periplasm] → Fe(III)hydoxamate, unloaded [extracellular space] + hydron [cytosol]

17. Ferroxamine (minus Fe3) secretion (to periplasm)
   Ferroxamine minus Fe(3) [cytosol] + hydron [periplasm] → Ferroxamine minus Fe(3) [periplasm] + hydron [cytosol]

18. Ferrichrome (minus Fe) secretion (to periplasm)
   Ferrichrome minus Fe(III) [cytosol] + hydron [periplasm] → Ferrichrome minus Fe(III) [periplasm] + hydron [cytosol]

19. Ferrichrome (minus Fe) secretion (to extracellular)
   Ferrichrome minus Fe(III) [periplasm] + hydron [periplasm] → Ferrichrome minus Fe(III) [extracellular space] + hydron [cytosol]

20. Nitrite Reductase (Ubiquinole-8, periplasm)
   2 hydron [periplasm] + nitrite [periplasm] + 3 ubiquinol-8 [cytosol] → 2 H2O [periplasm] + ammonium [periplasm] + 3 ubiquinone-8 [cytosol]
   Genes: POGFGMIM_04945 and POGFGMIM_04946 and POGFGMIM_04947 and POGFGMIM_04948

21. GlcNAc-anhMurNAc tripeptide transport in via proton symport (periplasm)
   N-Acetyl-D-glucosamine(anhydrous)N-Acetylmuramyl-tripeptide [periplasm] + hydron [periplasm] → N-Acetyl-D-glucosamine(anhydrous)N-Acetylmuramyl-tripeptide [cytosol] + hydron [cytosol]
   Genes: POGFGMIM_00472

22. GlcNAc-anhMurNAc tetrapeptide transport in via proton symport (periplasm)
   N-Acetyl-D-glucosamine(anhydrous)N-Acetylmuramyl-tetrapeptide [periplasm] + hydron [periplasm] → N-Acetyl-D-glucosamine(anhydrous)N-Acetylmuramyl-tetrapeptide [cytosol] + hydron [cytosol]
   Genes: POGFGMIM_00472

23. GlcNAc-anhMurNAc transport in via proton symport (periplasm)
   N-Acetyl-D-glucosamine(anhydrous)N-Acetylmuramic acid [periplasm] + hydron [periplasm] → N-Acetyl-D-glucosamine(anhydrous)N-Acetylmuramic acid [cytosol] + hydron [cytosol]
   Genes: POGFGMIM_00472

24. Coprogen unloaded secretion
   Coprogen unloaded (no Fe(III)) [cytosol] + hydron [periplasm] → Coprogen unloaded (no Fe(III)) [periplasm] + hydron [cytosol]

25. Coprogen unloaded secretion (extracellular)
   Coprogen unloaded (no Fe(III)) [periplasm] + hydron [periplasm] → Coprogen unloaded (no Fe(III)) [extracellular space] + hydron [cytosol]

26. Ferrichrome transport via ton system (extracellular)
   Ferrichrome [extracellular space] + hydron [periplasm] → Ferrichrome [periplasm] + hydron [cytosol]
   Genes: POGFGMIM_01632 and POGFGMIM_03771 and POGFGMIM_03772 and POGFGMIM_00148

27. Ferrichrome transport via ABC system (periplasm)
   ATP(4-) [cytosol] + Ferrichrome [periplasm] + H2O [cytosol] → ADP(3-) [cytosol] + Ferrichrome [cytosol] + hydron [cytosol] + phosphate [cytosol]
   Genes: POGFGMIM_00151 and POGFGMIM_00150 and POGFGMIM_00149

28. Aerobactin transport via ton system (extracellular)
   Aerobactin [extracellular space] + hydron [periplasm] → Aerobactin [periplasm] + hydron [cytosol]

29. Aerobactin transport via ABC system (periplasm)
   Aerobactin [periplasm] + ATP(4-) [cytosol] + H2O [cytosol] → ADP(3-) [cytosol] + Aerobactin [cytosol] + hydron [cytosol] + phosphate [cytosol]
   Genes: POGFGMIM_00149 and POGFGMIM_00151 and POGFGMIM_00150

30. Fe(III)hydroxamine transport via ton system (extracellular)
   Fe(III)hydroxamate [extracellular space] + hydron [periplasm] → Fe(III)hydroxamate [periplasm] + hydron [cytosol]
   Genes: POGFGMIM_01632 and POGFGMIM_03771 and POGFGMIM_03772 and POGFGMIM_00148

31. Ferric-dicitrate transport via ABC system (periplasm)
   ATP(4-) [cytosol] + Fe(III)hydroxamate [periplasm] + H2O [cytosol] → ADP(3-) [cytosol] + Fe(III)hydroxamate [cytosol] + hydron [cytosol] + phosphate [cytosol]
   Genes: POGFGMIM_00149 and POGFGMIM_00150 and POGFGMIM_00151

32. Fe(III)hydroxamate unloaded secretion
   Fe(III)hydoxamate, unloaded [cytosol] + hydron [periplasm] → Fe(III)hydoxamate, unloaded [periplasm] + hydron [cytosol]

33. Ferric 2,3-dihydroxybenzoylserine transport via ton system (extracellular)
   Ferric 2,3-dihydroxybenzoylserine [extracellular space] + hydron [periplasm] → Ferric 2,3-dihydroxybenzoylserine [periplasm] + hydron [cytosol]
   Genes: (POGFGMIM_01632 and POGFGMIM_03771 and POGFGMIM_03772 and POGFGMIM_00879) or (POGFGMIM_01632 and POGFGMIM_03771 and POGFGMIM_03772 and POGFGMIM_02907)

34. Ferroxamine transport via ton system (extracellular)
   Generic ferrioxamine-Fe-III [extracellular space] + hydron [periplasm] → Generic ferrioxamine-Fe-III [periplasm] + hydron [cytosol]
   Genes: POGFGMIM_00148 and POGFGMIM_01632 and POGFGMIM_03771 and POGFGMIM_03772

35. Ferroxamine transport via ABC system (periplasm)
   ATP(4-) [cytosol] + Generic ferrioxamine-Fe-III [periplasm] + H2O [cytosol] → ADP(3-) [cytosol] + Generic ferrioxamine-Fe-III [cytosol] + hydron [cytosol] + phosphate [cytosol]
   Genes: POGFGMIM_00150 and POGFGMIM_00151 and POGFGMIM_00149

36. 2,3-diaminopropionate transport in via proton symport
   2,3-diaminopropionate [periplasm] + hydron [periplasm] → 2,3-diaminopropionate [cytosol] + hydron [cytosol]

37. Fusidic acid transport via TolC system
   Fusidic acid [periplasm] + hydron [periplasm] → Fusidic acid [extracellular space] + hydron [cytosol]
   Genes: (POGFGMIM_00501 and POGFGMIM_03803 and POGFGMIM_00500) or (POGFGMIM_00501 and POGFGMIM_03803 and POGFGMIM_03202)

38. Fusidic acid transport via diffusion (extracellular to periplasm)
   Fusidic acid [extracellular space] ⇌ Fusidic acid [periplasm]
   Genes: POGFGMIM_02967 or POGFGMIM_01055 or POGFGMIM_01861 or POGFGMIM_00268

39. Indole transport via proton symport, irreversible (periplasm)
   hydron [periplasm] + 3H-indole [periplasm] → hydron [cytosol] + 3H-indole [cytosol]
   Genes: POGFGMIM_03923

40. 1-O-methyl-Beta-D-glucuronate transport via proton symport (periplasm)
   hydron [periplasm] + 1-O-methyl-Beta-D-glucuronate [periplasm] → hydron [cytosol] + 1-O-methyl-Beta-D-glucuronate [cytosol]
   Genes: POGFGMIM_02072

41. Ferric-dicitrate transport via ton system (extracellular)
   Fe(III)dicitrate [extracellular space] + hydron [periplasm] → Fe(III)dicitrate [periplasm] + hydron [cytosol]
   Genes: GAP

42. Iron transport from ferric-dicitrate via ABC system (periplasm)
   ATP(4-) [cytosol] + Fe(III)dicitrate [periplasm] + H2O [cytosol] → ADP(3-) [cytosol] + 2 citrate(3-) [cytosol] + iron(3+) [cytosol] + hydron [cytosol] + phosphate [cytosol]
   Genes: GAP

43. Nitrate reductase (Menaquinol-8) (periplasm)
   menaquinol-8 [cytosol] + nitrate [periplasm] → H2O [periplasm] + menaquinone-8 [cytosol] + nitrite [periplasm]
   Genes: POGFGMIM_02957 and POGFGMIM_02954 and POGFGMIM_02953

44. L-ascorbate transport via PEP:Pyr PTS (periplasm)
   L-ascorbic acid [periplasm] + phosphonatoenolpyruvate [cytosol] → L-ascorbate-6-phosphate [cytosol] + pyruvate [cytosol]
   Genes: POGFGMIM_05074 and POGFGMIM_05072 and POGFGMIM_03157 and POGFGMIM_03158 and POGFGMIM_05073

45. Maltotriose transport via diffusion (extracellular to periplasm) irreversible
   Maltotriose [extracellular space] → Maltotriose [periplasm]
   Genes: POGFGMIM_04893

46. Maltotriose transport via ABC system (periplasm)
   ATP(4-) [cytosol] + H2O [cytosol] + Maltotriose [periplasm] → ADP(3-) [cytosol] + hydron [cytosol] + Maltotriose [cytosol] + phosphate [cytosol]
   Genes: POGFGMIM_04891 and POGFGMIM_04892 and POGFGMIM_04890 and POGFGMIM_04889

47. MaltotetraoseMaltotriose transport via diffusion (extracellular to periplasm) irreversible
   Maltotetraose [extracellular space] → Maltotetraose [periplasm]
   Genes: POGFGMIM_04893

48. Maltotetraose transport via ABC system (periplasm)
   ATP(4-) [cytosol] + H2O [cytosol] + Maltotetraose [periplasm] → ADP(3-) [cytosol] + hydron [cytosol] + Maltotetraose [cytosol] + phosphate [cytosol]
   Genes: POGFGMIM_04890 and POGFGMIM_04889 and POGFGMIM_04891 and POGFGMIM_04892

49. MaltopentaoseMaltotriose transport via diffusion (extracellular to periplasm) irreversible
   Maltopentaose [extracellular space] → Maltopentaose [periplasm]
   Genes: POGFGMIM_04893

50. Maltopentaose transport via ABC system (periplasm)
   ATP(4-) [cytosol] + H2O [cytosol] + Maltopentaose [periplasm] → ADP(3-) [cytosol] + hydron [cytosol] + Maltopentaose [cytosol] + phosphate [cytosol]
   Genes: POGFGMIM_04892 and POGFGMIM_04889 and POGFGMIM_04890 and POGFGMIM_04891

51. Thiosulfate transport via diffusion (extracellular to periplasm)
   Thiosulfate [extracellular space] ⇌ Thiosulfate [periplasm]
   Genes: POGFGMIM_00268 or POGFGMIM_01055 or POGFGMIM_01861 or POGFGMIM_02967

52. Thiosulfate transport via ABC system (periplasm)
   ATP(4-) [cytosol] + H2O [cytosol] + Thiosulfate [periplasm] → ADP(3-) [cytosol] + hydron [cytosol] + phosphate [cytosol] + Thiosulfate [cytosol]
   Genes: (POGFGMIM_03164 and POGFGMIM_03163 and POGFGMIM_03165 and POGFGMIM_04760) or (POGFGMIM_03163 and POGFGMIM_03166 and POGFGMIM_03165 and POGFGMIM_03164)

53. Lipid (cold) A transport via ABC system (periplasm)
   ATP(4-) [cytosol] + H2O [cytosol] + Cold adapted KDO(2)-lipid (A) [cytosol] → ADP(3-) [cytosol] + hydron [cytosol] + Cold adapted KDO(2)-lipid (A) [periplasm] + phosphate [cytosol]
   Genes: POGFGMIM_01040

54. Cold lipid A transport via ABC system (periplasm to extracellular)
   ATP(4-) [cytosol] + H2O [cytosol] + Cold adapted KDO(2)-lipid (A) [periplasm] → ADP(3-) [cytosol] + hydron [cytosol] + Cold adapted KDO(2)-lipid (A) [extracellular space] + phosphate [cytosol]
   Genes: POGFGMIM_05137 and POGFGMIM_05136 and POGFGMIM_03961 and POGFGMIM_03963 and POGFGMIM_03962 and POGFGMIM_00056 and POGFGMIM_00666

55. D-methionine transport via diffusion (extracellular to periplasm)
   D-Methionine [extracellular space] ⇌ D-Methionine [periplasm]
   Genes: POGFGMIM_00268 or POGFGMIM_01055 or POGFGMIM_01861 or POGFGMIM_02967

56. D-methionine transport via ABC system (periplasm)
   ATP(4-) [cytosol] + H2O [cytosol] + D-Methionine [periplasm] → ADP(3-) [cytosol] + hydron [cytosol] + D-Methionine [cytosol] + phosphate [cytosol]
   Genes: POGFGMIM_00196 and POGFGMIM_00197 and POGFGMIM_00195

57. 1,4-alpha-D-glucan transport via diffusion (extracellular to periplasm) irreversible
   1,4-alpha-D-glucan [extracellular space] → 1,4-alpha-D-glucan [periplasm]
   Genes: POGFGMIM_04893

58. 1,4-alpha-D-glucan transport via ABC system (periplasm)
   1,4-alpha-D-glucan [periplasm] + ATP(4-) [cytosol] + H2O [cytosol] → 1,4-alpha-D-glucan [cytosol] + ADP(3-) [cytosol] + hydron [cytosol] + phosphate [cytosol]
   Genes: POGFGMIM_04889 and POGFGMIM_04891 and POGFGMIM_04892 and POGFGMIM_04890

59. LalaDgluMdapDala (pentapeptide) transport via diffusion (extracellular to periplasm)
   L-alanine-D-glutamate-meso-2,6-diaminoheptanedioate-D-alanine [extracellular space] ⇌ L-alanine-D-glutamate-meso-2,6-diaminoheptanedioate-D-alanine [periplasm]
   Genes: POGFGMIM_00268 or POGFGMIM_01055 or POGFGMIM_01861 or POGFGMIM_02967

60. Tetrapeptide (LalaDgluMdapDala) transport via ABC system (periplasm)
   L-alanine-D-glutamate-meso-2,6-diaminoheptanedioate-D-alanine [periplasm] + ATP(4-) [cytosol] + H2O [cytosol] → L-alanine-D-glutamate-meso-2,6-diaminoheptanedioate-D-alanine [cytosol] + ADP(3-) [cytosol] + hydron [cytosol] + phosphate [cytosol]
   Genes: (POGFGMIM_01623 and POGFGMIM_01627 and POGFGMIM_01624 and POGFGMIM_01625 and POGFGMIM_01626) or (POGFGMIM_02930 and POGFGMIM_02933 and POGFGMIM_02931 and POGFGMIM_02932)

61. LalaDgluMdap (tripeptide) transport via diffusion (extracellular to periplasm)
   L-alanine-D-glutamate-meso-2,6-diaminoheptanedioate [extracellular space] ⇌ L-alanine-D-glutamate-meso-2,6-diaminoheptanedioate [periplasm]
   Genes: POGFGMIM_00268 or POGFGMIM_01055 or POGFGMIM_01861 or POGFGMIM_02967

62. Tripeptide (LalaDgluMdap) transport via ABC system (periplasm)
   L-alanine-D-glutamate-meso-2,6-diaminoheptanedioate [periplasm] + ATP(4-) [cytosol] + H2O [cytosol] → L-alanine-D-glutamate-meso-2,6-diaminoheptanedioate [cytosol] + ADP(3-) [cytosol] + hydron [cytosol] + phosphate [cytosol]
   Genes: (POGFGMIM_01625 and POGFGMIM_01627 and POGFGMIM_01624 and POGFGMIM_01878 and POGFGMIM_01626) or (POGFGMIM_02930 and POGFGMIM_02933 and POGFGMIM_02931 and POGFGMIM_02932) or (POGFGMIM_01625 and POGFGMIM_01627 and POGFGMIM_01626 and POGFGMIM_01624 and POGFGMIM_01623)

63. GlcNAc-anhMurNAc transport via diffusion (extracellular to periplasm)
   N-Acetyl-D-glucosamine(anhydrous)N-Acetylmuramic acid [extracellular space] ⇌ N-Acetyl-D-glucosamine(anhydrous)N-Acetylmuramic acid [periplasm]
   Genes: POGFGMIM_00268 or POGFGMIM_01055 or POGFGMIM_01861 or POGFGMIM_02967

64. Transport (cytoplasm to periplasm)
   Undecaprenyl phosphate-4-amino-4-deoxy-L-arabinose [cytosol] → Undecaprenyl phosphate-4-amino-4-deoxy-L-arabinose [periplasm]
   Genes: POGFGMIM_03011 and POGFGMIM_03010

65. 2-Acyl-sn-glycero-3-phosphoethanolamine (n-C12:0) transporter via facilitated diffusion (periplasm)
   2-Acyl-sn-glycero-3-phosphoethanolamine (n-C12:0) [periplasm] → 2-Acyl-sn-glycero-3-phosphoethanolamine (n-C12:0) [cytosol]
   Genes: POGFGMIM_03582

66. 2-Acyl-sn-glycero-3-phosphatidate (n-C12:0) transporter via facilitated diffusion (periplasm)
   2-dodecanoyl-sn-glycerol 3-phosphate [periplasm] → 2-dodecanoyl-sn-glycerol 3-phosphate [cytosol]
   Genes: POGFGMIM_03582

67. 2-Acyl-sn-glycero-3-phosphoglycerol (n-C18:0) transporter via facilitated diffusion (periplasm)
   2-Acyl-sn-glycero-3-phosphoglycerol (n-C18:0) [periplasm] → 2-Acyl-sn-glycero-3-phosphoglycerol (n-C18:0) [cytosol]
   Genes: POGFGMIM_03582

68. 2-Acyl-sn-glycero-3-phosphoglycerol (n-C14:1) transporter via facilitated diffusion (periplasm)
   2-Acyl-sn-glycero-3-phosphoglycerol (n-C14:1) [periplasm] → 2-Acyl-sn-glycero-3-phosphoglycerol (n-C14:1) [cytosol]
   Genes: POGFGMIM_03582

69. 2-Acyl-sn-glycero-3-phosphoglycerol (n-C16:1) transporter via facilitated diffusion (periplasm)
   2-Acyl-sn-glycero-3-phosphoglycerol (n-C16:1) [periplasm] → 2-Acyl-sn-glycero-3-phosphoglycerol (n-C16:1) [cytosol]
   Genes: POGFGMIM_03582

70. 2-Acyl-sn-glycero-3-phosphoglycerol (n-C18:1) transporter via facilitated diffusion (periplasm)
   2-Acyl-sn-glycero-3-phosphoglycerol (n-C18:1) [periplasm] → 2-Acyl-sn-glycero-3-phosphoglycerol (n-C18:1) [cytosol]
   Genes: POGFGMIM_03582

71. Phosphatidylglycerol transport via ABC system (n-C16:1, periplasm)
   ATP(4-) [cytosol] + H2O [cytosol] + Phosphatidylglycerol (dihexadec-9-enoyl, n-C16:1) [cytosol] → ADP(3-) [cytosol] + hydron [cytosol] + Phosphatidylglycerol (dihexadec-9-enoyl, n-C16:1) [periplasm] + phosphate [cytosol]
   Genes: POGFGMIM_01040

72. Phosphatidylglycerophosphate transport via ABC system (n-C12:0, periplasm)
   ATP(4-) [cytosol] + H2O [cytosol] + Phosphatidylglycerophosphate (didodecanoyl, n-C12:0) [cytosol] → ADP(3-) [cytosol] + hydron [cytosol] + Phosphatidylglycerophosphate (didodecanoyl, n-C12:0) [periplasm] + phosphate [cytosol]
   Genes: POGFGMIM_01040

73. Phosphatidylglycerophosphate transport via ABC system (n-C16:1, periplasm)
   ATP(4-) [cytosol] + H2O [cytosol] + Phosphatidylglycerophosphate (dihexadec-9-enoyl, n-C16:1) [cytosol] → ADP(3-) [cytosol] + hydron [cytosol] + Phosphatidylglycerophosphate (dihexadec-9-enoyl, n-C16:1) [periplasm] + phosphate [cytosol]
   Genes: POGFGMIM_01040

74. Phosphatidylglycerophosphate transport via ABC system (n-C18:1, periplasm)
   ATP(4-) [cytosol] + H2O [cytosol] + Phosphatidylglycerophosphate (dioctadec-11-enoyl, n-C18:1) [cytosol] → ADP(3-) [cytosol] + hydron [cytosol] + Phosphatidylglycerophosphate (dioctadec-11-enoyl, n-C18:1) [periplasm] + phosphate [cytosol]
   Genes: POGFGMIM_01040

75. Phosphatidate transport via ABC system (n-C12:0, periplasm)
   ATP(4-) [cytosol] + H2O [cytosol] + 1,2-didodecanoyl-sn-glycerol 3-phosphate [cytosol] → ADP(3-) [cytosol] + hydron [cytosol] + 1,2-didodecanoyl-sn-glycerol 3-phosphate [periplasm] + phosphate [cytosol]
   Genes: POGFGMIM_01040

76. Phosphatidate transport via ABC system (n-C18:1, periplasm)
   ATP(4-) [cytosol] + H2O [cytosol] + 1,2-dioctadec-11-enoyl-sn-glycerol 3-phosphate [cytosol] → ADP(3-) [cytosol] + hydron [cytosol] + 1,2-dioctadec-11-enoyl-sn-glycerol 3-phosphate [periplasm] + phosphate [cytosol]
   Genes: POGFGMIM_01040

77. 2-Acyl-sn-glycero-3-phosphoglycerol (n-C14:0) transporter via facilitated diffusion (periplasm)
   2-Acyl-sn-glycero-3-phosphoglycerol (n-C14:0) [periplasm] → 2-Acyl-sn-glycero-3-phosphoglycerol (n-C14:0) [cytosol]
   Genes: POGFGMIM_03582

78. 2-Acyl-sn-glycero-3-phosphoglycerol (n-C16:0) transporter via facilitated diffusion (periplasm)
   2-Acyl-sn-glycero-3-phosphoglycerol (n-C16:0) [periplasm] → 2-Acyl-sn-glycero-3-phosphoglycerol (n-C16:0) [cytosol]
   Genes: POGFGMIM_03582

79. Phosphatidylglycerol transport via ABC system (n-C16:0, periplasm)
   ATP(4-) [cytosol] + H2O [cytosol] + Phosphatidylglycerol (dihexadecanoyl, n-C16:0) [cytosol] → ADP(3-) [cytosol] + hydron [cytosol] + Phosphatidylglycerol (dihexadecanoyl, n-C16:0) [periplasm] + phosphate [cytosol]
   Genes: POGFGMIM_01040

80. Phosphatidylglycerophosphate transport via ABC system (n-C14:0, periplasm)
   ATP(4-) [cytosol] + H2O [cytosol] + Phosphatidylglycerophosphate (ditetradecanoyl, n-C14:0) [cytosol] → ADP(3-) [cytosol] + hydron [cytosol] + Phosphatidylglycerophosphate (ditetradecanoyl, n-C14:0) [periplasm] + phosphate [cytosol]
   Genes: POGFGMIM_01040

81. Maltohexaose transport via diffusion (extracellular to periplasm) irreversible
   Maltohexaose [extracellular space] → Maltohexaose [periplasm]
   Genes: POGFGMIM_04893

82. Maltohexaose transport via ABC system (periplasm)
   ATP(4-) [cytosol] + H2O [cytosol] + Maltohexaose [periplasm] → ADP(3-) [cytosol] + hydron [cytosol] + Maltohexaose [cytosol] + phosphate [cytosol]
   Genes: POGFGMIM_04891 and POGFGMIM_04889 and POGFGMIM_04890 and POGFGMIM_04892

83. 2,3-diaminopropionate transport via diffusion
   2,3-diaminopropionate [extracellular space] ⇌ 2,3-diaminopropionate [periplasm]
   Genes: POGFGMIM_00268 or POGFGMIM_01055 or POGFGMIM_01861 or POGFGMIM_02967

84. Murein polymerizing transglycosylase
   2 undecaprenyldiphospho-N-acetyl-(N-acetylglucosaminyl)muramoyl-L-alanyl-D-gamma-glutamyl-meso-2,6-diaminopimeloyl-D-alanyl-D-alanine(4-) [cytosol] → 2 hydron [cytosol] + Two linked disacharide pentapeptide murein units (uncrosslinked, middle of chain) [periplasm] + 2 ditrans,polycis-undecaprenyl diphosphate(3-) [cytosol]
   Genes: (POGFGMIM_01338 and POGFGMIM_00089 and POGFGMIM_03970) or (POGFGMIM_04132 and POGFGMIM_01338 and POGFGMIM_00089) or (POGFGMIM_03258 and POGFGMIM_01338 and POGFGMIM_00089) or (POGFGMIM_00147 and POGFGMIM_01338 and POGFGMIM_00089)

85. Murein polymerizing transglycosylase 2 (three linked units)
   Two linked disacharide pentapeptide murein units (uncrosslinked, middle of chain) [periplasm] + undecaprenyldiphospho-N-acetyl-(N-acetylglucosaminyl)muramoyl-L-alanyl-D-gamma-glutamyl-meso-2,6-diaminopimeloyl-D-alanyl-D-alanine(4-) [cytosol] → hydron [cytosol] + Three linked disacharide pentapeptide murein units (uncrosslinked, middle of chain) [periplasm] + ditrans,polycis-undecaprenyl diphosphate(3-) [cytosol]
   Genes: (POGFGMIM_00147 and POGFGMIM_01338 and POGFGMIM_00089) or (POGFGMIM_01338 and POGFGMIM_00089 and POGFGMIM_03970) or (POGFGMIM_04132 and POGFGMIM_01338 and POGFGMIM_00089) or (POGFGMIM_03258 and POGFGMIM_01338 and POGFGMIM_00089)

86. glucose transport via diffusion (extracellular to periplasm)
   D-glucopyranose [extracellular space] ⇌ D-glucopyranose [periplasm]
   Genes: POGFGMIM_00268 or POGFGMIM_01055 or POGFGMIM_01861 or POGFGMIM_02967

87. Core oligosaccharide lipid A transport via ABC system (periplasm)
   ATP(4-) [cytosol] + Core oligosaccharide lipid A [cytosol] + H2O [cytosol] → ADP(3-) [cytosol] + Core oligosaccharide lipid A [periplasm] + hydron [cytosol] + phosphate [cytosol]
   Genes: POGFGMIM_01040

88. Core oligosaccharide lipid A transport via ABC system (periplasm to extracellular)
   ATP(4-) [cytosol] + Core oligosaccharide lipid A [periplasm] + H2O [cytosol] → ADP(3-) [cytosol] + Core oligosaccharide lipid A [extracellular space] + hydron [cytosol] + phosphate [cytosol]
   Genes: POGFGMIM_00666 and POGFGMIM_03962 and POGFGMIM_05137 and POGFGMIM_03963 and POGFGMIM_03961 and POGFGMIM_00056 and POGFGMIM_05136

89. Phosphatidylethanolamine transport via ABC system (n-C14:1, periplasm)
   ATP(4-) [cytosol] + H2O [cytosol] + Phosphatidylethanolamine (ditetradec-7-enoyl, n-C14:1) [cytosol] → ADP(3-) [cytosol] + hydron [cytosol] + Phosphatidylethanolamine (ditetradec-7-enoyl, n-C14:1) [periplasm] + phosphate [cytosol]
   Genes: POGFGMIM_01040

90. Phosphatidylethanolamine transport via ABC system (n-C16:1, periplasm)
   ATP(4-) [cytosol] + H2O [cytosol] + Phosphatidylethanolamine (dihexadec-9enoyl, n-C16:1) [cytosol] → ADP(3-) [cytosol] + hydron [cytosol] + Phosphatidylethanolamine (dihexadec-9enoyl, n-C16:1) [periplasm] + phosphate [cytosol]
   Genes: POGFGMIM_01040

91. Phosphatidylglycerol transport via ABC system (n-C14:0, periplasm)
   ATP(4-) [cytosol] + H2O [cytosol] + Phosphatidylglycerol (ditetradecanoyl, n-C14:0) [cytosol] → ADP(3-) [cytosol] + hydron [cytosol] + Phosphatidylglycerol (ditetradecanoyl, n-C14:0) [periplasm] + phosphate [cytosol]
   Genes: POGFGMIM_01040

92. Phosphatidylglycerol transport via ABC system (n-C14:1, periplasm)
   ATP(4-) [cytosol] + H2O [cytosol] + Phosphatidylglycerol (ditetradec-7-enoyl, n-C14:1) [cytosol] → ADP(3-) [cytosol] + hydron [cytosol] + Phosphatidylglycerol (ditetradec-7-enoyl, n-C14:1) [periplasm] + phosphate [cytosol]
   Genes: POGFGMIM_01040

93. Phosphatidylglycerol transport via ABC system (n-C18:0, periplasm)
   ATP(4-) [cytosol] + H2O [cytosol] + Phosphatidylglycerol (dioctadecanoyl, n-C18:0) [cytosol] → ADP(3-) [cytosol] + hydron [cytosol] + Phosphatidylglycerol (dioctadecanoyl, n-C18:0) [periplasm] + phosphate [cytosol]
   Genes: POGFGMIM_01040

94. Phosphatidylglycerol transport via ABC system (n-C18:1, periplasm)
   ATP(4-) [cytosol] + H2O [cytosol] + Phosphatidylglycerol (dioctadec-11-enoyl, n-C18:1) [cytosol] → ADP(3-) [cytosol] + hydron [cytosol] + Phosphatidylglycerol (dioctadec-11-enoyl, n-C18:1) [periplasm] + phosphate [cytosol]
   Genes: POGFGMIM_01040

95. Phosphatidylglycerophosphate transport via ABC system (n-C14:1, periplasm)
   ATP(4-) [cytosol] + H2O [cytosol] + Phosphatidylglycerophosphate (ditetradec-7-enoyl, n-C14:1) [cytosol] → ADP(3-) [cytosol] + hydron [cytosol] + Phosphatidylglycerophosphate (ditetradec-7-enoyl, n-C14:1) [periplasm] + phosphate [cytosol]
   Genes: POGFGMIM_01040

96. Phosphatidylglycerophosphate transport via ABC system (n-C16:0, periplasm)
   ATP(4-) [cytosol] + H2O [cytosol] + Phosphatidylglycerophosphate (dihexadecanoyl, n-C16:0) [cytosol] → ADP(3-) [cytosol] + hydron [cytosol] + Phosphatidylglycerophosphate (dihexadecanoyl, n-C16:0) [periplasm] + phosphate [cytosol]
   Genes: POGFGMIM_01040

97. Phosphatidylglycerophosphate transport via ABC system (n-C18:0, periplasm)
   ATP(4-) [cytosol] + H2O [cytosol] + Phosphatidylglycerophosphate (dioctadecanoyl, n-C18:0) [cytosol] → ADP(3-) [cytosol] + hydron [cytosol] + Phosphatidylglycerophosphate (dioctadecanoyl, n-C18:0) [periplasm] + phosphate [cytosol]
   Genes: POGFGMIM_01040

98. Phosphatidylglycerol transport via ABC system (n-C12:0, periplasm)
   ATP(4-) [cytosol] + H2O [cytosol] + Phosphatidylglycerol (didodecanoyl, n-C12:0) [cytosol] → ADP(3-) [cytosol] + hydron [cytosol] + Phosphatidylglycerol (didodecanoyl, n-C12:0) [periplasm] + phosphate [cytosol]
   Genes: POGFGMIM_01040

99. Phosphatidylethanolamine transport via ABC system (n-C14:0, periplasm)
   ATP(4-) [cytosol] + H2O [cytosol] + Phosphatidylethanolamine (ditetradecanoyl, n-C14:0) [cytosol] → ADP(3-) [cytosol] + hydron [cytosol] + Phosphatidylethanolamine (ditetradecanoyl, n-C14:0) [periplasm] + phosphate [cytosol]
   Genes: POGFGMIM_01040

100. 2-Acyl-sn-glycero-3-phosphoethanolamine (n-C14:1) transporter via facilitated diffusion (periplasm)
   2-Acyl-sn-glycero-3-phosphoethanolamine (n-C14:1) [periplasm] → 2-Acyl-sn-glycero-3-phosphoethanolamine (n-C14:1) [cytosol]
   Genes: POGFGMIM_03582

101. 2-Acyl-sn-glycero-3-phosphoethanolamine (n-C16:1) transporter via facilitated diffusion (periplasm)
   2-Acyl-sn-glycero-3-phosphoethanolamine (n-C16:1) [periplasm] → 2-Acyl-sn-glycero-3-phosphoethanolamine (n-C16:1) [cytosol]
   Genes: POGFGMIM_03582

102. 2-Acyl-sn-glycero-3-phosphatidate (n-C16:1) transporter via facilitated diffusion (periplasm)
   2-hexadec-9-enoyl-sn-glycerol 3-phosphate [periplasm] → 2-hexadec-9-enoyl-sn-glycerol 3-phosphate [cytosol]
   Genes: POGFGMIM_03582

103. 2-Acyl-sn-glycero-3-phosphatidate (n-C18:1) transporter via facilitated diffusion (periplasm)
   2-octadec-11-enoyl-sn-glycerol 3-phosphate [periplasm] → 2-octadec-11-enoyl-sn-glycerol 3-phosphate [cytosol]
   Genes: POGFGMIM_03582

104. 2-Acyl-sn-glycero-3-phosphoglycerol (n-C12:0) transporter via facilitated diffusion (periplasm)
   2-Acyl-sn-glycero-3-phosphoglycerol (n-C12:0) [periplasm] → 2-Acyl-sn-glycero-3-phosphoglycerol (n-C12:0) [cytosol]
   Genes: POGFGMIM_03582

105. Phosphatidate transport via ABC system (n-C14:1, periplasm)
   ATP(4-) [cytosol] + H2O [cytosol] + 1,2-ditetradec-7-enoyl-sn-glycerol 3-phosphate [cytosol] → ADP(3-) [cytosol] + hydron [cytosol] + 1,2-ditetradec-7-enoyl-sn-glycerol 3-phosphate [periplasm] + phosphate [cytosol]
   Genes: POGFGMIM_01040

106. Phosphatidate transport via ABC system (n-C16:1, periplasm)
   ATP(4-) [cytosol] + H2O [cytosol] + 1,2-dihexadec-9-enoyl-sn-glycerol 3-phosphate [cytosol] → ADP(3-) [cytosol] + hydron [cytosol] + 1,2-dihexadec-9-enoyl-sn-glycerol 3-phosphate [periplasm] + phosphate [cytosol]
   Genes: POGFGMIM_01040

107. Phosphatidate transport via ABC system (n-C18:0, periplasm)
   ATP(4-) [cytosol] + H2O [cytosol] + 1,2-dioctadecanoyl-sn-glycerol 3-phosphate [cytosol] → ADP(3-) [cytosol] + hydron [cytosol] + 1,2-dioctadecanoyl-sn-glycerol 3-phosphate [periplasm] + phosphate [cytosol]
   Genes: POGFGMIM_01040

108. Phosphatidylethanolamine transport via ABC system (n-C12:0, periplasm)
   ATP(4-) [cytosol] + H2O [cytosol] + Phosphatidylethanolamine (didodecanoyl, n-C12:0) [cytosol] → ADP(3-) [cytosol] + hydron [cytosol] + Phosphatidylethanolamine (didodecanoyl, n-C12:0) [periplasm] + phosphate [cytosol]
   Genes: POGFGMIM_01040

109. DsbA protein reoxidation reaction (aerobic)
   Periplasmic protein disulfide isomerase I (reduced) [periplasm] + ubiquinone-8 [cytosol] → Periplasmic protein disulfide isomerase I (oxidized) [periplasm] + ubiquinol-8 [cytosol]
   Genes: POGFGMIM_01554 and POGFGMIM_04695

110. Thiol:disulfide reductase (DsbC)
   Protein disulfide isomerase II (oxidized) [periplasm] + Fused thiol:disulfide interchange protein (reduced) [cytosol] → Protein disulfide isomerase II (reduced) [periplasm] + Fused thiol:disulfide interchange protein (oxidized) [cytosol]
   Genes: POGFGMIM_03661 and POGFGMIM_05015

111. 2-Acyl-sn-glycero-3-phosphoethanolamine (n-C18:1) transporter via facilitated diffusion (periplasm)
   2-Acyl-sn-glycero-3-phosphoethanolamine (n-C18:1) [periplasm] → 2-Acyl-sn-glycero-3-phosphoethanolamine (n-C18:1) [cytosol]
   Genes: POGFGMIM_03582

112. 2-Acyl-sn-glycero-3-phosphatidate (n-C14:0) transporter via facilitated diffusion (periplasm)
   2-tetradecanoyl-sn-glycerol 3-phosphate [periplasm] → 2-tetradecanoyl-sn-glycerol 3-phosphate [cytosol]
   Genes: POGFGMIM_03582

113. 2-Acyl-sn-glycero-3-phosphatidate (n-C16:0) transporter via facilitated diffusion (periplasm)
   2-hexadecanoyl-sn-glycerol 3-phosphate [periplasm] → 2-hexadecanoyl-sn-glycerol 3-phosphate [cytosol]
   Genes: POGFGMIM_03582

114. 2-Acyl-sn-glycero-3-phosphatidate (n-C18:0) transporter via facilitated diffusion (periplasm)
   2-octadecanoyl-sn-glycerol 3-phosphate [periplasm] → 2-octadecanoyl-sn-glycerol 3-phosphate [cytosol]
   Genes: POGFGMIM_03582

115. 2-Acyl-sn-glycero-3-phosphatidate (n-C14:1) transporter via facilitated diffusion (periplasm)
   2-tetradec-7-enoyl-sn-glycerol 3-phosphate [periplasm] → 2-tetradec-7-enoyl-sn-glycerol 3-phosphate [cytosol]
   Genes: POGFGMIM_03582

116. Phosphatidylethanolamine transport via ABC system (n-C18:1, periplasm)
   ATP(4-) [cytosol] + H2O [cytosol] + Phosphatidylethanolamine (dioctadec-11-enoyl, n-C18:1) [cytosol] → ADP(3-) [cytosol] + hydron [cytosol] + Phosphatidylethanolamine (dioctadec-11-enoyl, n-C18:1) [periplasm] + phosphate [cytosol]
   Genes: POGFGMIM_01040

117. Thiol:disulfide reductase (DsbG)
   Fused thiol:disulfide interchange protein (reduced) [cytosol] + Periplasmic disulfide isomerase/thiol-disulphide oxidase (oxidized) [periplasm] → Fused thiol:disulfide interchange protein (oxidized) [cytosol] + Periplasmic disulfide isomerase/thiol-disulphide oxidase (reduced) [periplasm]
   Genes: POGFGMIM_00630 and POGFGMIM_05015

118. Arabinose modified core oligosaccharide lipid A transport via ABC system (periplasm to extracellular)
   4-Amino-4-deoxy-L-arabinose modified core oligosaccharide lipid A [periplasm] + ATP(4-) [cytosol] + H2O [cytosol] → 4-Amino-4-deoxy-L-arabinose modified core oligosaccharide lipid A [extracellular space] + ADP(3-) [cytosol] + hydron [cytosol] + phosphate [cytosol]
   Genes: POGFGMIM_05137 and POGFGMIM_05136 and POGFGMIM_03961 and POGFGMIM_03963 and POGFGMIM_03962 and POGFGMIM_00056 and POGFGMIM_00666

119. Enterobacterial common antigen (x4) core oligosaccharide lipid A transport via ABC system (periplasm to extracellular)
   ATP(4-) [cytosol] + (enterobacterial common antigen)x4 core oligosaccharide lipid A [periplasm] + H2O [cytosol] → ADP(3-) [cytosol] + (enterobacterial common antigen)x4 core oligosaccharide lipid A [extracellular space] + hydron [cytosol] + phosphate [cytosol]
   Genes: POGFGMIM_05137 and POGFGMIM_05136 and POGFGMIM_03961 and POGFGMIM_03963 and POGFGMIM_03962 and POGFGMIM_00056 and POGFGMIM_00666

120. Core oligosaccharide lipid A diphosphate transport via ABC system (periplasm to extracellular)
   ATP(4-) [cytosol] + Core oligosaccharide lipid A diphosphate [periplasm] + H2O [cytosol] → ADP(3-) [cytosol] + Core oligosaccharide lipid A diphosphate [extracellular space] + hydron [cytosol] + phosphate [cytosol]
   Genes: POGFGMIM_05137 and POGFGMIM_05136 and POGFGMIM_03961 and POGFGMIM_03963 and POGFGMIM_03962 and POGFGMIM_00056 and POGFGMIM_00666

121. 23dhbsz3 Fe III transport via ABC system periplasm
   ATP(4-) [cytosol] + 2-3-dihydroxybenzoylserine trimer-Fe-III [periplasm] + H2O [cytosol] → ADP(3-) [cytosol] + 2-3-dihydroxybenzoylserine trimer-Fe-III [cytosol] + hydron [cytosol] + phosphate [cytosol]
   Genes: POGFGMIM_00613 and POGFGMIM_00614 and POGFGMIM_00615 and POGFGMIM_00617

122. FAD transporter, periplasm
   FAD [cytosol] → FAD [periplasm]
   Genes: POGFGMIM_02535

123. Transport of poly-?-1,6-N-acetyl-D-glucosamine (poly-?-1,6-N-acetyl-D-glucosamine synthase)
   Poly-?-1,6-N-acetyl-D-glucosamine [cytosol] → Poly-?-1,6-N-acetyl-D-glucosamine [periplasm]
   Genes: POGFGMIM_01213 and POGFGMIM_01214

124. FAD transport, outer membrane
   FAD [periplasm] ⇌ FAD [extracellular space]
   Genes: POGFGMIM_00268 or POGFGMIM_02967 or POGFGMIM_01861 or POGFGMIM_01055

125. 1-O-methyl-Beta-D-glucuronate via diffusion (extracellular)
   1-O-methyl-Beta-D-glucuronate [extracellular space] ⇌ 1-O-methyl-Beta-D-glucuronate [periplasm]
   Genes: POGFGMIM_01861 or POGFGMIM_00268 or POGFGMIM_02967 or POGFGMIM_01055

126. FMN transporter, periplasm
   FMN [cytosol] → FMN [periplasm]
   Genes: POGFGMIM_02535

127. FMN transport, outer membrane
   FMN [periplasm] ⇌ FMN [extracellular space]
   Genes: POGFGMIM_01055 or POGFGMIM_00268 or POGFGMIM_02967 or POGFGMIM_01861

128. manganese transport in via permease (no H+)
   manganese(2+) [cytosol] → manganese(2+) [periplasm]
   Genes: POGFGMIM_02284

129. O16 antigen (x4) core oligosaccharide lipid A transport via ABC system (periplasm to extracellular)
   ATP(4-) [cytosol] + H2O [cytosol] + (O16 antigen)x4 core oligosaccharide lipid A [periplasm] → ADP(3-) [cytosol] + hydron [cytosol] + (O16 antigen)x4 core oligosaccharide lipid A [extracellular space] + phosphate [cytosol]
   Genes: POGFGMIM_05137 and POGFGMIM_05136 and POGFGMIM_03961 and POGFGMIM_03963 and POGFGMIM_03962 and POGFGMIM_00056 and POGFGMIM_00666

130. Phosphoethanolamine lipid A transport via ABC system (periplasm to extracellular)
   ATP(4-) [cytosol] + Phosphoethanolamine KDO(2)-lipid (A) [periplasm] + H2O [cytosol] → ADP(3-) [cytosol] + Phosphoethanolamine KDO(2)-lipid (A) [extracellular space] + hydron [cytosol] + phosphate [cytosol]
   Genes: POGFGMIM_05137 and POGFGMIM_05136 and POGFGMIM_03961 and POGFGMIM_03963 and POGFGMIM_03962 and POGFGMIM_00056 and POGFGMIM_00666

131. O16 antigen (flippase, cytoplasm to periplasm)
   O16 antigen undecaprenyl diphosphate [cytosol] → O16 antigen undecaprenyl diphosphate [periplasm]
   Genes: GAP

132. Phosphoethanolamine lipid IVa transport via vector periplasm to extracellular
   1' Phosphoethanolamin lipidIVa [periplasm] → Periplasmic lipid A binding protein [periplasm] + 1' Phosphoethanolamin lipidIVa [extracellular space]
   Genes: POGFGMIM_01844

Genes: POGFGMIM_00268, POGFGMIM_01055, POGFGMIM_01861, POGFGMIM_02967, POGFGMIM_03164, POGFGMIM_03163, POGFGMIM_03165, POGFGMIM_04760, POGFGMIM_03166, POGFGMIM_02956, POGFGMIM_02953, POGFGMIM_02955, POGFGMIM_02957, POGFGMIM_02954, POGFGMIM_01785, POGFGMIM_01784, POGFGMIM_01786, POGFGMIM_01787, POGFGMIM_01606, POGFGMIM_01609, POGFGMIM_01608, POGFGMIM_01607, POGFGMIM_00150, POGFGMIM_00151, POGFGMIM_00149, POGFGMIM_00614, POGFGMIM_00617, POGFGMIM_00615, POGFGMIM_00613, POGFGMIM_05074, POGFGMIM_05072, POGFGMIM_03157, POGFGMIM_03158, POGFGMIM_05073, POGFGMIM_01370, POGFGMIM_01632, POGFGMIM_03771, POGFGMIM_03772, POGFGMIM_00608, POGFGMIM_04893, POGFGMIM_01040, POGFGMIM_04945, POGFGMIM_04946, POGFGMIM_04947, POGFGMIM_04948, POGFGMIM_01625, POGFGMIM_01627, POGFGMIM_01624, POGFGMIM_01878, POGFGMIM_01626, POGFGMIM_02930, POGFGMIM_02933, POGFGMIM_02931, POGFGMIM_02932, POGFGMIM_01623, POGFGMIM_00472, POGFGMIM_04891, POGFGMIM_04889, POGFGMIM_04890, POGFGMIM_04892, POGFGMIM_00196, POGFGMIM_00197, POGFGMIM_00195, POGFGMIM_00148, POGFGMIM_03159, POGFGMIM_03170, POGFGMIM_03011, POGFGMIM_03010, POGFGMIM_03582, POGFGMIM_00879, POGFGMIM_02907, POGFGMIM_01338, POGFGMIM_00089, POGFGMIM_03970, POGFGMIM_04132, POGFGMIM_03258, POGFGMIM_00147, POGFGMIM_01554, POGFGMIM_04695, POGFGMIM_03661, POGFGMIM_05015, POGFGMIM_00630, POGFGMIM_05137, POGFGMIM_05136, POGFGMIM_03961, POGFGMIM_03963, POGFGMIM_03962, POGFGMIM_00056, POGFGMIM_00666, POGFGMIM_00501, POGFGMIM_03803, POGFGMIM_00500, POGFGMIM_03202, POGFGMIM_02535, POGFGMIM_01213, POGFGMIM_01214, POGFGMIM_03923, POGFGMIM_02072, POGFGMIM_02284, GAP, POGFGMIM_01844

Subsystem: Transport